Gut microbiome atlas model msp_0387: Primary bile acid biosynthesis
Organism: Firmicutes bacterium CAG:882 (metagenomic species pangenome msp_0387)
4 reactions.
The model file names no subsystems; reactions are grouped by the subsystem or pathway that their identifiers have in BiGG, VMH, KEGG or MetaCyc, so a group may be only a fragment of its pathway.

reaction | equation | compartment | EC | gene rule | PMID
rxn02015: Taurocholate amidohydrolase | H2O + Taurocholate <-> Taurine + Cholate | cytosol | 3.5.1.24 | - | -
rxn02796: chenodeoxycholoyltaurine amidohydrolase | H2O + Taurochenodeoxycholate <-> Taurine + Chenodiol | cytosol | 3.5.1.24, 3.5.1.74 | - | -
rxn02795: Glycochenodeoxycholate amidohydrolase | H2O + Glycochenodeoxycholate <-> Glycine + Chenodiol | cytosol | 3.5.1.24 | - | -
rxn04068: Glycocholate amidohydrolase | H2O + Glycocholate <-> Glycine + Cholate | cytosol | 3.5.1.24 | - | -